Glycine, serine and threonine metabolism in an organism or community that the file does not name
Subsystem of Model Exported from COBRA Toolbox (emilpaulitz/PCM), a genome-scale metabolic model of an organism or community that the file does not name. It holds 37 reactions and 19 genes.

1. ATP:L-aspartate 4-phosphotransferase, EC 2.7.2.4
   Adenosine 5-triphosphate + Aspartate -> Adenosine 5-diphosphate + Aspartyl-4-phosphate  (chloroplast)
   Genes: ATCol_0_3G11030

2. L-Aspartate-4-semialdehyde:NADP+ oxidoreductase (phosphorylating) (reversible), EC 1.2.1.11
   NADPH + H+, proton + Aspartyl-4-phosphate -> NADP+ + Orthophosphate + Aspartate 4-semialdehyde  (chloroplast)

3. L-Homoserine:NAD+ oxidoreductase (reversible), EC 1.1.1.3
   NADH + H+, proton + Aspartate 4-semialdehyde -> Homoserine + NAD+  (chloroplast)
   Genes: ATCol_0_4G31180

4. H-Ser kinase, EC 2.7.1.39
   Adenosine 5-triphosphate + Homoserine -> Adenosine 5-diphosphate + H+, proton + O-Phosphohomoserine  (chloroplast)
   Genes: ATCol_0_2G23370

5. L-serine:pyruvate aminotransferase
   Pyruvate + H+, proton + Serine -> L-Alanine + Hydroxypyruvate  (chloroplast)
   Note: Evidence and GPR from Uniprot or BRENDA

6. L-serine:pyruvate aminotransferase (reversible)
   L-Alanine + Hydroxypyruvate -> Pyruvate + H+, proton + Serine  (chloroplast)
   Note: Evidence and GPR from Uniprot or BRENDA

7. 3-Phospho-D-glycerate:NAD+ 2-oxidoreductase (reversible), EC 1.1.1.95
   NADH + H+, proton + 3-Phosphohydroxypyruvate -> 3-Phosphoglycerate + NAD+  (chloroplast)
   Genes: ATCol_0_1G25950

8. 3-Phospho-D-glycerate:NAD+ 2-oxidoreductase, EC 1.1.1.95
   3-Phosphoglycerate + NAD+ -> NADH + H+, proton + 3-Phosphohydroxypyruvate  (chloroplast)
   Genes: ATCol_0_1G25950

9. 3-Phospho-D-glycerate:NAD+ 2-oxidoreductase (reversible), EC 1.1.1.95
   NADH + H+, proton + 3-Phosphohydroxypyruvate -> 3-Phosphoglycerate + NAD+  (chloroplast)
   Genes: ATCol_0_3G27950

10. 3-Phospho-D-glycerate:NAD+ 2-oxidoreductase, EC 1.1.1.95
   3-Phosphoglycerate + NAD+ -> NADH + H+, proton + 3-Phosphohydroxypyruvate  (chloroplast)
   Genes: ATCol_0_3G27950

11. 3-Phospho-D-glycerate:NAD+ 2-oxidoreductase (reversible), EC 1.1.1.95
   NADH + H+, proton + 3-Phosphohydroxypyruvate -> 3-Phosphoglycerate + NAD+  (chloroplast)
   Genes: ATCol_0_4G45240

12. 3-Phospho-D-glycerate:NAD+ 2-oxidoreductase, EC 1.1.1.95
   3-Phosphoglycerate + NAD+ -> NADH + H+, proton + 3-Phosphohydroxypyruvate  (chloroplast)
   Genes: ATCol_0_4G45240

13. L-homoserine:NADP+ oxidoreductase (reversible), EC 1.1.1.3
   NADPH + H+, proton + Aspartate 4-semialdehyde -> NADP+ + Homoserine  (chloroplast)
   Genes: ATCol_0_4G31180

14. L-Homoserine:NAD+ oxidoreductase, EC 1.1.1.3
   Homoserine + NAD+ -> NADH + H+, proton + Aspartate 4-semialdehyde  (chloroplast)
   Genes: ATCol_0_4G31180

15. choline,reduced-ferredoxin:oxygen oxidoreductase
   O2, oxygen + 2 H+, proton + Choline + 2 Reduced ferredoxin -> 2 H2O, water + 2 Oxidized ferredoxin + Betaine aldehyde  (chloroplast)
   Genes: ATCol_0_4G41100
   Note: Imported from aragem model, gpr from Uniprot

16. L-serine hydro-lyase (adding homocysteine; L-cystathionine-forming) (reversible)
   H2O, water + Cystathionine -> Homocysteine + Serine  (chloroplast)
   Genes: ATCol_0_2G48070
   Note: Evidence and GPR from Uniprot or BRENDA

17. L-serine hydro-lyase (adding homocysteine; L-cystathionine-forming)
   Homocysteine + Serine -> H2O, water + Cystathionine  (chloroplast)
   Genes: ATCol_0_2G48070
   Note: Evidence and GPR from Uniprot or BRENDA

18. O-phospho-L-homoserine phosphate-lyase (adding water;L-threonine-forming), EC 4.2.3.1
   H2O, water + O-Phosphohomoserine -> Orthophosphate + L-Threonine  (chloroplast)
   Genes: ATCol_0_1G63760

19. L-threonine acetaldehyde-lyase (glycine-forming)
   L-Threonine -> Glycine + Acetaldehyde  (chloroplast)
   Note: Evidence and GPR from Uniprot or BRENDA

20. L-threonine acetaldehyde-lyase (glycine-forming) (reversible)
   Glycine + Acetaldehyde -> L-Threonine  (chloroplast)
   Note: Evidence and GPR from Uniprot or BRENDA

21. L-threonine ammonia-lyase (2-oxobutanoate-forming), EC 4.3.1.19
   L-Threonine -> 2-Oxobutanoate + Ammonia  (chloroplast)
   Genes: ATCol_0_3G18410

22. O-phospho-L-homoserine phosphate-lyase (adding water;L-threonine-forming), EC 4.2.3.1
   H2O, water + O-Phosphohomoserine -> Orthophosphate + L-Threonine  (chloroplast)
   Genes: ATCol_0_4G41060

23. L-serine ammonia-lyase, EC 4.3.1.19
   Serine -> Pyruvate + Ammonia  (chloroplast)
   Genes: ATCol_0_3G18410

24. L-serine hydro-lyase [adding 1-C-(indol-3-yl)glycerol 3-phosphate; L-tryptophan and glyceraldehyde-3-phosphate-forming], EC 4.2.1.20
   Indoleglycerol phosphate + Serine -> H2O, water + L-Tryptophan + 2 H+, proton + Glyceraldehyde 3-phosphate  (chloroplast)
   Genes: ATCol_0_3G48600 and ATCol_0_4G38420

25. L-serine hydro-lyase [adding 1-C-(indol-3-yl)glycerol 3-phosphate; L-tryptophan and glyceraldehyde-3-phosphate-forming], EC 4.2.1.20
   Indoleglycerol phosphate + Serine -> H2O, water + L-Tryptophan + 2 H+, proton + Glyceraldehyde 3-phosphate  (chloroplast)
   Genes: ATCol_0_3G48600 and ATCol_0_5G52320

26. L-Aspartate-4-semialdehyde:NADP+ oxidoreductase (phosphorylating), EC 1.2.1.11
   NADP+ + Orthophosphate + Aspartate 4-semialdehyde -> NADPH + H+, proton + Aspartyl-4-phosphate  (chloroplast)

27. L-homoserine:NADP+ oxidoreductase, EC 1.1.1.3
   NADP+ + Homoserine -> NADPH + H+, proton + Aspartate 4-semialdehyde  (chloroplast)
   Genes: ATCol_0_4G31180

28. 3-Phosphoserine:2-oxoglutarate aminotransferase (reversible), EC 2.6.1.52
   Glutamate + 3-Phosphohydroxypyruvate -> alpha-Ketoglutarate, 2-Oxoglutarate + O-Phosphoserine  (chloroplast)
   Genes: ATCol_0_2G23690

29. 3-Phosphoserine:2-oxoglutarate aminotransferase, EC 2.6.1.52
   alpha-Ketoglutarate, 2-Oxoglutarate + O-Phosphoserine -> Glutamate + 3-Phosphohydroxypyruvate  (chloroplast)
   Genes: ATCol_0_2G23690

30. 3-Phosphoserine:2-oxoglutarate aminotransferase (reversible), EC 2.6.1.52
   Glutamate + 3-Phosphohydroxypyruvate -> alpha-Ketoglutarate, 2-Oxoglutarate + O-Phosphoserine  (chloroplast)
   Genes: ATCol_0_4G46620

31. 3-Phosphoserine:2-oxoglutarate aminotransferase, EC 2.6.1.52
   alpha-Ketoglutarate, 2-Oxoglutarate + O-Phosphoserine -> Glutamate + 3-Phosphohydroxypyruvate  (chloroplast)
   Genes: ATCol_0_4G46620

32. D-phosphoglycerate 2,3-phosphomutase (reversible), EC 5.4.2.11
   3-Phosphoglycerate -> 2-Phosphoglycerate  (chloroplast)
   Genes: ATCol_0_1G29980

33. D-phosphoglycerate 2,3-phosphomutase, EC 5.4.2.11
   2-Phosphoglycerate -> 3-Phosphoglycerate  (chloroplast)
   Genes: ATCol_0_1G29980

34. D-phosphoglycerate 2,3-phosphomutase (reversible), EC 5.4.2.11
   3-Phosphoglycerate -> 2-Phosphoglycerate  (chloroplast)
   Genes: ATCol_0_1G68600

35. D-phosphoglycerate 2,3-phosphomutase, EC 5.4.2.11
   2-Phosphoglycerate -> 3-Phosphoglycerate  (chloroplast)
   Genes: ATCol_0_1G68600

36. ATP:L-aspartate 4-phosphotransferase, EC 2.7.2.4
   Adenosine 5-triphosphate + Aspartate -> Adenosine 5-diphosphate + Aspartyl-4-phosphate  (chloroplast)
   Genes: ATCol_0_4G31180

37. ATP:L-aspartate 4-phosphotransferase, EC 2.7.2.4
   Adenosine 5-triphosphate + Aspartate -> Adenosine 5-diphosphate + Aspartyl-4-phosphate  (chloroplast)
   Genes: ATCol_0_5G20620